Reactions with no subsystem in Homo sapiens (part 7 of 33)
Subsystem of ecHuman-GEM-basic (HanhanXioyoge/ECOMAP), a genome-scale metabolic model of Homo sapiens. It holds 7234 reactions and 1890 genes.

reaction | equation | compartment | EC | gene rule | PMID
MAR02433 | (11Z,14Z)-eicosadienoyl-CoA + H+ + malonyl-CoA -> 3-oxodocasa-cis,cis-13,16-dienoyl-CoA + CO2 + CoA | cytosol | 2.3.1.199 | ELOVL5 or ELOVL1 or ELOVL4 or ELOVL3 or ELOVL7 or ELOVL6 or ELOVL2 | -
MAR02434 | 3-oxodocasa-cis,cis-13,16-dienoyl-CoA + H+ + NADPH -> (3S)-hydroxy-docasa-cis,cis-13,16-dienoyl-CoA + NADP+ | cytosol | 1.1.1.330 | HSD17B12 | -
MAR02435 | (3S)-hydroxy-docasa-cis,cis-13,16-dienoyl-CoA -> H2O + trans,cis,cis-2,13,16-docasatrienoyl-CoA | cytosol | 4.2.1.134 | HACD3 or HIGD2A or HACD1 or HACD4 or HACD2 | -
MAR02436 | H+ + NADPH + trans,cis,cis-2,13,16-docasatrienoyl-CoA -> (13Z,16Z)-docosadienoyl-CoA + NADP+ | cytosol | 1.3.1.93 | TECR or TECRL | -
(reversible) | (13Z,16Z)-docosadienoyl-CoA + AMP + PPi -> (13Z,16Z)-docosadienoic acid + ATP + CoA | cytosol | 6.2.1.3 | ACSL4 or ACSBG1 or ACSL3 or ACSBG2 or SLC27A2 or ACSL1 or ACSL6 or ACSL5 | -
MAR00433 | (13Z,16Z)-docosadienoic acid + ATP + CoA -> (13Z,16Z)-docosadienoyl-CoA + AMP + PPi | cytosol | 6.2.1.3 | ACSL4 or ACSBG1 or ACSL3 or ACSBG2 or SLC27A2 or ACSL1 or ACSL6 or ACSL5 | -
MAR00434 | (13Z,16Z)-docosadienoyl-CoA + H2O -> (13Z,16Z)-docosadienoic acid + CoA + H+ | cytosol | 3.1.2.2 | ACOT7 or ACOT2 or BAAT or ACOT4 or ACOT1 or ACOT6 | -
MAR00543 | (13Z,16Z)-docosadienoyl-CoA + sn-glycerol-3-phosphate -> 1-acylglycerol-3P-13,16-docosa + CoA | cytosol | 2.3.1.15 | GPAM or GPAT3 or GPAT4 or GPAT2 | -
MAR02771 | (13Z,16Z)-docosadienoyl-CoA + L-carnitine -> (13Z,16Z)-docosadienoylcarnitine + CoA + H+ | cytosol | 2.3.1.21 | CPT1A or CPT1C or CPT1B | -
(reversible) | (13Z,16Z)-docosadienoylcarnitine + CoA + H+ -> (13Z,16Z)-docosadienoyl-CoA + L-carnitine | cytosol | 2.3.1.21 | CPT1A or CPT1C or CPT1B | -
MAR02774 | 10,13,16-docosatrienoyl-CoA + L-carnitine -> 10,13,16-docosatrienoylcarnitine + CoA | cytosol | 2.3.1.21 | CPT1A or CPT1C or CPT1B | -
(reversible) | 10,13,16-docosatrienoylcarnitine + CoA -> 10,13,16-docosatrienoyl-CoA + L-carnitine | cytosol | 2.3.1.21 | CPT1A or CPT1C or CPT1B | -
MAR00437 | 10,13,16-docosatrienoyl-CoA + AMP + PPi -> 10,13,16-docosatriynoic acid + ATP + CoA | cytosol | 6.2.1.3 | ACSL4 or ACSBG1 or ACSL3 or ACSBG2 or SLC27A2 or ACSL1 or ACSL6 or ACSL5 | -
(reversible) | 10,13,16-docosatriynoic acid + ATP + CoA -> 10,13,16-docosatrienoyl-CoA + AMP + PPi | cytosol | 6.2.1.3 | ACSL4 or ACSBG1 or ACSL3 or ACSBG2 or SLC27A2 or ACSL1 or ACSL6 or ACSL5 | -
MAR00438 | 10,13,16-docosatrienoyl-CoA + H2O -> 10,13,16-docosatriynoic acid + CoA + H+ | cytosol | 3.1.2.2 | ACOT7 or ACOT2 or BAAT or ACOT4 or ACOT1 or ACOT6 | -
MAR00544 | 10,13,16-docosatrienoyl-CoA + sn-glycerol-3-phosphate -> 1-acylglycerol-3P-10,13,16-docosa + CoA | cytosol | 2.3.1.15 | GPAM or GPAT3 or GPAT4 or GPAT2 | -
(reversible) | L-carnitine + tetracosanoyl-CoA -> CoA + tetracosanoylcarnitine | cytosol | 2.3.1.21 | CPT1A or CPT1C or CPT1B | -
MAR02909 | CoA + tetracosanoylcarnitine -> L-carnitine + tetracosanoyl-CoA | cytosol | 2.3.1.21 | CPT1A or CPT1C or CPT1B | -
MAR02912 | (15Z)-tetracosenoyl-CoA + L-carnitine -> (15Z)-tetracosenoylcarnitine + CoA | cytosol | 2.3.1.21 | CPT1A or CPT1C or CPT1B | -
(reversible) | (15Z)-tetracosenoylcarnitine + CoA -> (15Z)-tetracosenoyl-CoA + L-carnitine | cytosol | 2.3.1.21 | CPT1A or CPT1C or CPT1B | -
MAR02921 | (9Z,12Z,15Z,18Z,21Z)-tetracosapentaenoyl-CoA + L-carnitine -> (9Z,12Z,15Z,18Z,21Z)-tetracosapentaenoylcarnitine + CoA | cytosol | 2.3.1.21 | CPT1A or CPT1C or CPT1B | -
(reversible) | (9Z,12Z,15Z,18Z,21Z)-tetracosapentaenoylcarnitine + CoA -> (9Z,12Z,15Z,18Z,21Z)-tetracosapentaenoyl-CoA + L-carnitine | cytosol | 2.3.1.21 | CPT1A or CPT1C or CPT1B | -
MAR02924 | (9Z,12Z,15Z,18Z)-tetracosatetraenoyl-CoA + L-carnitine -> (9Z,12Z,15Z,18Z)-tetracosatetraenoylcarnitine + CoA | cytosol | 2.3.1.21 | CPT1A or CPT1C or CPT1B | -
(reversible) | (9Z,12Z,15Z,18Z)-tetracosatetraenoylcarnitine + CoA -> (9Z,12Z,15Z,18Z)-tetracosatetraenoyl-CoA + L-carnitine | cytosol | 2.3.1.21 | CPT1A or CPT1C or CPT1B | -
Octanoyl-CoA:L-carnitine O-octanoyltransferase (reversible) | L-carnitine + octanoyl-CoA -> CoA + L-octanoylcarnitine | cytosol | 2.3.1.21 | CPT1A or CPT1C or CPT1B | -
Octanoyl-CoA:L-carnitine O-octanoyltransferase | CoA + L-octanoylcarnitine -> L-carnitine + octanoyl-CoA | cytosol | 2.3.1.21 | CPT1A or CPT1C or CPT1B | -
MAR03521 | 4(R),8-dimethyl-nonanoyl-CoA + L-carnitine -> 4,8-dimethylnonanoylcarnitine + CoA | cytosol | - | - | -
(reversible) | 4,8-dimethylnonanoylcarnitine + CoA -> 4(R),8-dimethyl-nonanoyl-CoA + L-carnitine | cytosol | - | - | -
Production of Decanoylcarnitine | decanoyl-CoA + L-carnitine -> CoA + Decanoyl Carnitine | cytosol | - | CPT1A or CPT1C or CPT1B | -
Production of Decanoylcarnitine (reversible) | CoA + Decanoyl Carnitine -> decanoyl-CoA + L-carnitine | cytosol | - | CPT1A or CPT1C or CPT1B | -
Production of Sebacoylcarnitine | L-carnitine + Sebacoyl Coenzyme A -> CoA + Sebacoyl Carnitine | cytosol | - | CPT1A or CPT1C or CPT1B | -
Production of Sebacoylcarnitine (reversible) | CoA + Sebacoyl Carnitine -> L-carnitine + Sebacoyl Coenzyme A | cytosol | - | CPT1A or CPT1C or CPT1B | -
Production of 3-Ohdecanoylcarnitinec | (S)-hydroxydecanoyl-CoA + L-carnitine -> CoA + 3-Hydroxydecanoylcarnitine | cytosol | - | CPT1A or CPT1C or CPT1B | -
Production of 3-Ohdecanoylcarnitinec (reversible) | CoA + 3-Hydroxydecanoylcarnitine -> (S)-hydroxydecanoyl-CoA + L-carnitine | cytosol | - | CPT1A or CPT1C or CPT1B | -
Production of Dodecanoylcarnitine | lauroyl-CoA + L-carnitine -> CoA + Lauroyl Carnitine | cytosol | - | CPT1A or CPT1C or CPT1B | -
Production of Dodecanoylcarnitine (reversible) | CoA + Lauroyl Carnitine -> lauroyl-CoA + L-carnitine | cytosol | - | CPT1A or CPT1C or CPT1B | -
Production of 3-Ohdodecanoylcarnitinec | (S)-3-hydroxydodecanoyl-CoA + L-carnitine -> CoA + 3-Hydroxydodecanoylcarnitine | cytosol | - | CPT1A or CPT1C or CPT1B | -
Production of 3-Ohdodecanoylcarnitinec (reversible) | CoA + 3-Hydroxydodecanoylcarnitine -> (S)-3-hydroxydodecanoyl-CoA + L-carnitine | cytosol | - | CPT1A or CPT1C or CPT1B | -
Production of Myristoylcarnitine | L-carnitine + myristoyl-CoA -> CoA + tetradecanoylcarnitine | cytosol | - | CPT1A or CPT1C or CPT1B | -
Production of Myristoylcarnitine (reversible) | CoA + tetradecanoylcarnitine -> L-carnitine + myristoyl-CoA | cytosol | - | CPT1A or CPT1C or CPT1B | -
Production of 3-Hydroxytetradecenoyl Carnitine | L-carnitine + 3-Hydroxy Tetradecenoyl-7 Coenzyme A -> CoA + 3-Hydroxy Tetradecenoyl-7-Carnitine | cytosol | - | CPT1A or CPT1C or CPT1B | -
Production of 3-Hydroxytetradecenoyl Carnitine (reversible) | CoA + 3-Hydroxy Tetradecenoyl-7-Carnitine -> L-carnitine + 3-Hydroxy Tetradecenoyl-7 Coenzyme A | cytosol | - | CPT1A or CPT1C or CPT1B | -
Production of Tetradecadienoylcarnitine | L-carnitine + Tetradecadienoyl Coenzyme A -> CoA + Tetradecadienoyl Carnitine | cytosol | - | CPT1A or CPT1C or CPT1B | -
Production of Tetradecadienoylcarnitine (reversible) | CoA + Tetradecadienoyl Carnitine -> L-carnitine + Tetradecadienoyl Coenzyme A | cytosol | - | CPT1A or CPT1C or CPT1B | -
Production of 3-Hydroxytetradeca Dienoyl Carnitine | L-carnitine + 3-Hydroxy Trans5,8Tetradecadienoyl Coenzyme A -> CoA + 3-Hydroxy Trans5,8Tetradecadienoyl Carnitine | cytosol | - | CPT1A or CPT1C or CPT1B | -
Production of 3-Hydroxytetradeca Dienoyl Carnitine (reversible) | CoA + 3-Hydroxy Trans5,8Tetradecadienoyl Carnitine -> L-carnitine + 3-Hydroxy Trans5,8Tetradecadienoyl Coenzyme A | cytosol | - | CPT1A or CPT1C or CPT1B | -
Production of 3-Hydroxytetradecanoylcarnitine | (S)-3-hydroxytetradecanoyl-CoA + L-carnitine -> CoA + 3-Hydroxy-Tetradecanoyl Carnitine | cytosol | - | CPT1A or CPT1C or CPT1B | -
Production of 3-Hydroxytetradecanoylcarnitine (reversible) | CoA + 3-Hydroxy-Tetradecanoyl Carnitine -> (S)-3-hydroxytetradecanoyl-CoA + L-carnitine | cytosol | - | CPT1A or CPT1C or CPT1B | -
Production of 3-Hydroxyhexadecenoylcarnitine | L-carnitine + 3-Hydroxyhexadecenoyl Coenzyme A -> CoA + 3-Hydroxyhexadecenoylcarnitine | cytosol | - | CPT1A or CPT1C or CPT1B | -
Production of 3-Hydroxyhexadecenoylcarnitine (reversible) | CoA + 3-Hydroxyhexadecenoylcarnitine -> L-carnitine + 3-Hydroxyhexadecenoyl Coenzyme A | cytosol | - | CPT1A or CPT1C or CPT1B | -
Production of 3-Hydroxy Hexadecadienoyl Carnitine | L-carnitine + 3-Hydroxy Trans7,10-Hexadecadienoyl Coenzyme A -> CoA + 3-Hydroxy Trans7,10-Hexadecadienoyl Carnitine | cytosol | - | CPT1A or CPT1C or CPT1B | -
Production of 3-Hydroxy Hexadecadienoyl Carnitine (reversible) | CoA + 3-Hydroxy Trans7,10-Hexadecadienoyl Carnitine -> L-carnitine + 3-Hydroxy Trans7,10-Hexadecadienoyl Coenzyme A | cytosol | - | CPT1A or CPT1C or CPT1B | -
Production of Hexadecanedioylcarnitine | L-carnitine + Hexadecanedioyl Coenzyme A -> CoA + Hexadecanedioic Acid Mono-L-Carnitine Ester | cytosol | - | CPT1A or CPT1C or CPT1B | -
Production of Hexadecanedioylcarnitine (reversible) | CoA + Hexadecanedioic Acid Mono-L-Carnitine Ester -> L-carnitine + Hexadecanedioyl Coenzyme A | cytosol | - | CPT1A or CPT1C or CPT1B | -
Production of 3-Hydroxyhexadecanoylcarnitinec | L-carnitine + 3-Hydroxyhexadecanoyl Coenzyme A -> CoA + 3-Hydroxyhexadecanoylcarnitine | cytosol | - | CPT1A or CPT1C or CPT1B | -
Production of 3-Hydroxyhexadecanoylcarnitinec (reversible) | CoA + 3-Hydroxyhexadecanoylcarnitine -> L-carnitine + 3-Hydroxyhexadecanoyl Coenzyme A | cytosol | - | CPT1A or CPT1C or CPT1B | -
Production of 3-Hydroxyoctadecadienoylcarnitine | L-carnitine + 3-Hydroxyoctadecadienoyl Coenzyme A -> CoA + 3-Hydroxyoctadecadienoylcarnitine | cytosol | - | CPT1A or CPT1C or CPT1B | -
Production of 3-Hydroxyoctadecadienoylcarnitine (reversible) | CoA + 3-Hydroxyoctadecadienoylcarnitine -> L-carnitine + 3-Hydroxyoctadecadienoyl Coenzyme A | cytosol | - | CPT1A or CPT1C or CPT1B | -
Production of 3-Hydroxyoctadecanoylcarnitine | L-carnitine + (S)-3-Hydroxyoctadecanoyl Coenzyme A -> CoA + 3-Hydroxyoctadecanoyl Carnitine | cytosol | - | CPT1A or CPT1C or CPT1B | -
Production of 3-Hydroxyoctadecanoylcarnitine (reversible) | CoA + 3-Hydroxyoctadecanoyl Carnitine -> L-carnitine + (S)-3-Hydroxyoctadecanoyl Coenzyme A | cytosol | - | CPT1A or CPT1C or CPT1B | -
Production of 3-Hydroxybytyryl Carnitinec | (R)-3-hydroxybutanoyl-CoA + L-carnitine -> CoA + 3-Hydroxy Butyryl Carnitine | cytosol | - | CPT1A or CPT1C or CPT1B | -
Production of 3-Hydroxybytyryl Carnitinec (reversible) | CoA + 3-Hydroxy Butyryl Carnitine -> (R)-3-hydroxybutanoyl-CoA + L-carnitine | cytosol | - | CPT1A or CPT1C or CPT1B | -
Production of Isovalerylcarnitine | isovaleryl-CoA + L-carnitine -> CoA + Isovaleryl Carnitine | cytosol | - | CPT1A or CPT1C or CPT1B | -
Production of Isovalerylcarnitine (reversible) | CoA + Isovaleryl Carnitine -> isovaleryl-CoA + L-carnitine | cytosol | - | CPT1A or CPT1C or CPT1B | -
Production of Tiglylcarnitine | L-carnitine + tiglyl-CoA -> CoA + Tiglyl Carnitine | cytosol | - | CPT1A or CPT1C or CPT1B | -
Production of Tiglylcarnitine (reversible) | CoA + Tiglyl Carnitine -> L-carnitine + tiglyl-CoA | cytosol | - | CPT1A or CPT1C or CPT1B | -
Production of Hexanoylcarnitine | hexanoyl-CoA + L-carnitine -> CoA + Hexanoyl Carnitine | cytosol | - | CPT1A or CPT1C or CPT1B | -
Production of Hexanoylcarnitine (reversible) | CoA + Hexanoyl Carnitine -> hexanoyl-CoA + L-carnitine | cytosol | - | CPT1A or CPT1C or CPT1B | -
MAR00168 | AMP + hexanoyl-CoA + PPi -> ATP + CoA + hexanoic acid | cytosol | 6.2.1.2 | ACSM3 or ACSM2B or ACSM1 or ACSM5 or ACSM2A or ACSM4 | -
(reversible) | ATP + CoA + hexanoic acid -> AMP + hexanoyl-CoA + PPi | cytosol | 6.2.1.2 | ACSM3 or ACSM2B or ACSM1 or ACSM5 or ACSM2A or ACSM4 | -
Acylcoa Hydrolase, Cytosolic | H2O + hexanoyl-CoA -> CoA + H+ + Hexanoate (N-C6:0) | cytosol | 3.1.2.2 | - | -
Acylcoa Hydrolase, Cytosolic (reversible) | CoA + H+ + Hexanoate (N-C6:0) -> H2O + hexanoyl-CoA | cytosol | 3.1.2.2 | - | -
Formation of Hexanoic Acid | H2O + hexanoyl-CoA -> CoA + H+ + hexanoic acid | cytosol | - | - | -
Formation of 5-Hydroxy-Hexanoate | H+ + hexanoic acid + NADPH + O2 -> H2O + NADP+ + 5-Hydroxyhexanoic Acid | cytosol | - | - | -
Formation of Hexanoyl-Glycine | glycine + hexanoyl-CoA -> CoA + H+ + Hexanoyl-Glycine | cytosol | 2.3.1.13 | GLYAT | -
Production of Adipoylcarnitine | L-carnitine + Adipoyl Coenzyme A -> CoA + Adipoyl Carnitine | cytosol | - | CPT1A or CPT1C or CPT1B | -
Production of Adipoylcarnitine (reversible) | CoA + Adipoyl Carnitine -> L-carnitine + Adipoyl Coenzyme A | cytosol | - | CPT1A or CPT1C or CPT1B | -
Production of Suberylcarnitine | L-carnitine + Suberyl Coenzyme A -> CoA + Suberyl Carnitine | cytosol | - | CPT1A or CPT1C or CPT1B | -
Production of Suberylcarnitine (reversible) | CoA + Suberyl Carnitine -> L-carnitine + Suberyl Coenzyme A | cytosol | - | CPT1A or CPT1C or CPT1B | -
Formation of Dodecanedioyl Carnitine | L-carnitine + Dodecanedioyl Coenzyme A -> CoA + Dodecanedioyl Carnitine | cytosol | - | CPT1A or CPT1C or CPT1B | -
Formation of Dodecanedioyl Carnitine (reversible) | CoA + Dodecanedioyl Carnitine -> L-carnitine + Dodecanedioyl Coenzyme A | cytosol | - | CPT1A or CPT1C or CPT1B | -
Malonylcoa->Malonylcarnitine | L-carnitine + malonyl-CoA -> CoA + Malonyl Carnitine | cytosol | - | CPT1A or CPT1C or CPT1B | -
Malonylcoa->Malonylcarnitine (reversible) | CoA + Malonyl Carnitine -> L-carnitine + malonyl-CoA | cytosol | - | CPT1A or CPT1C or CPT1B | -
Production of Glutaryl Carnitine | glutaryl-CoA + H+ + L-carnitine -> CoA + Glutaryl Carnitine | cytosol | - | CPT1A or CPT1C or CPT1B | -
Production of Glutaryl Carnitine (reversible) | CoA + Glutaryl Carnitine -> glutaryl-CoA + H+ + L-carnitine | cytosol | - | CPT1A or CPT1C or CPT1B | -
(3-Hydroxyisovalerylcoa->3-Hydroxyisovalerylcarnitine) | L-carnitine + 3-Hydroxyisovaleryl Coenzyme A -> CoA + 3-Hydroxy-Isovaleryl Carnitine | cytosol | - | CPT1A or CPT1C or CPT1B | -
(3-Hydroxyisovalerylcoa->3-Hydroxyisovalerylcarnitine) (reversible) | CoA + 3-Hydroxy-Isovaleryl Carnitine -> L-carnitine + 3-Hydroxyisovaleryl Coenzyme A | cytosol | - | CPT1A or CPT1C or CPT1B | -
Carnitine Octadecenoyl Transferase (reversible) | L-carnitine + oleoyl-CoA -> CoA + octadecenoylcarnitine(5) | cytosol | - | - | -
Carnitine Octadecenoyl Transferase | CoA + octadecenoylcarnitine(5) -> L-carnitine + oleoyl-CoA | cytosol | - | - | -
MAR00264 | H2O + oleoyl-CoA -> CoA + H+ + oleate | cytosol | 3.1.2.2 | ACOT7 or ACOT2 or BAAT or ACOT4 or ACOT1 or ACOT6 | -
MAR00263 | ATP + CoA + oleate -> AMP + oleoyl-CoA + PPi | cytosol | 6.2.1.3 | ACSL4 or ACSBG1 or ACSL3 or ACSBG2 or SLC27A2 or ACSL1 or ACSL6 or ACSL5 | -
MAR00502 | oleoyl-CoA + sn-glycerol-3-phosphate -> 1-acylglycerol-3P-ol + CoA | cytosol | 2.3.1.15 | GPAM or GPAT3 or GPAT4 or GPAT2 | -
MAR02305 | H+ + malonyl-CoA + oleoyl-CoA -> 3-oxo-11-cis-eicosenoyl-CoA + CO2 + CoA | cytosol | 2.3.1.199 | ELOVL5 or ELOVL1 or ELOVL4 or ELOVL3 or ELOVL7 or ELOVL6 or ELOVL2 | -
MAR02307 | 3-oxo-11-cis-eicosenoyl-CoA + H+ + NADPH -> 3(S)-hydroxy-11-cis-eicosenoyl-CoA + NADP+ | cytosol | 1.1.1.330 | HSD17B12 | -
MAR02309 | 3(S)-hydroxy-11-cis-eicosenoyl-CoA -> H2O + trans,cis-2,11-eicosadienoyl-CoA | cytosol | 4.2.1.134 | HACD3 or HIGD2A or HACD1 or HACD4 or HACD2 | -
MAR02311 | H+ + NADPH + trans,cis-2,11-eicosadienoyl-CoA -> (11Z)-eicosenoyl-CoA + NADP+ | cytosol | 1.3.1.93 | TECR or TECRL | -
MAR02359 | H+ + NADPH + O2 + oleoyl-CoA -> (6Z,9Z)-octadecadienoyl-CoA + 2 H2O + NADP+ | cytosol | 1.14.19.- | FADS2 or FADS1 or FADS3 | -
(reversible) | NADP+ + oleoyl-CoA -> H+ + NADPH + Trans,Cis-2,9-Octadecadienoyl Coenzyme A | cytosol | 5.1.99.4 | - | -
(reversible) | H2O + Trans,Cis-2,9-Octadecadienoyl Coenzyme A -> 3(S)-Hydroxy-Cis-9-Octadecenoyl Coenzyme A | cytosol | 4.2.1.17 | - | -
(reversible) | NADP+ + 3(S)-Hydroxy-Cis-9-Octadecenoyl Coenzyme A -> H+ + NADPH + 3-Oxo-Cis-9-Octadecenoyl Coenzyme A | cytosol | 2.3.1.16 | - | -
MAR03620 | H+ + NADPH + 3-Oxo-Cis-9-Octadecenoyl Coenzyme A -> NADP+ + 3(S)-Hydroxy-Cis-9-Octadecenoyl Coenzyme A | cytosol | 2.3.1.16 | - | -
MAR03623 | 3(S)-Hydroxy-Cis-9-Octadecenoyl Coenzyme A -> H2O + Trans,Cis-2,9-Octadecadienoyl Coenzyme A | cytosol | 4.2.1.17 | - | -
MAR03745 | H+ + NADPH + Trans,Cis-2,9-Octadecadienoyl Coenzyme A -> NADP+ + oleoyl-CoA | cytosol | 5.1.99.4 | - | -
Fatty-Acyl Coenzyme A Synthase (N-C18:0CoA) | 3 H+ + malonyl-CoA + 2 NADPH + palmitoyl-CoA -> CO2 + CoA + H2O + 2 NADP+ + stearoyl-CoA | cytosol | 2.3.1.86 | - | -
Stearoyl Coenzyme A Desaturase (N-C18:0CoA -> N-C18:1CoA) | H+ + NADH + O2 + stearoyl-CoA -> (2E)-octadecenoyl-CoA + 2 H2O + NAD+ | cytosol | 1.14.19.1 | SCD | -
MAR00249 | AMP + PPi + stearoyl-CoA -> ATP + CoA + stearate | cytosol | 6.2.1.3 | ACSL4 or ACSBG1 or ACOT2 or ACSL3 or ACSBG2 or SLC27A2 or ACSL1 or ACSL6 or ACOT4 or ACSL5 | -
stearoyl-CoA hydrolase | H2O + stearoyl-CoA -> CoA + H+ + stearate | cytosol | 3.1.2.2 | ACOT7 or ACOT2 or BAAT or ACOT4 or ACOT1 or ACOT6 | -
MAR00499 | sn-glycerol-3-phosphate + stearoyl-CoA -> 1-acylglycerol-3P-stea + CoA | cytosol | 2.3.1.15 | GPAM or GPAT3 or GPAT4 or GPAT2 | -
Steroyl Coenzyme A, Hydrogen-Donor:Oxygen Oxidoreductase Polyunsaturated Fatty Acid Biosynthesis | 2 ferrocytochrome B5 + 2 H+ + O2 + stearoyl-CoA -> 2 ferricytochrome B5 + 2 H2O + oleoyl-CoA | cytosol | 1.14.19.1 | SCD or SCD5 | -
NADH:ferricytochrome-b5 oxidoreductase | 2 ferricytochrome B5 + NADH -> 2 ferrocytochrome B5 + H+ + NAD+ | cytosol | 1.6.2.2 | CYB5R4 or CYB5R3 or CYB5R1 or CYB5R2 or CYB5R5 | -
Steroyl Coenzyme A, Hydrogen-Donor:Oxygen Oxidoreductase Polyunsaturated Fatty Acid Biosynthesis | 2 ferrocytochrome B5 + 2 H+ + O2 + palmitoyl-CoA -> 2 ferricytochrome B5 + 2 H2O + palmitoleoyl-CoA | cytosol | 1.14.19.1 | SCD or SCD5 | -
MAR00494 | palmitoleoyl-CoA + sn-glycerol-3-phosphate -> 1-acylglycerol-3P-palmn + CoA | cytosol | 2.3.1.15 | GPAM or GPAT3 or GPAT4 or GPAT2 | -
MAR03618 | H+ + malonyl-CoA + palmitoleoyl-CoA -> CO2 + CoA + 3-Oxo-Cis-9-Octadecenoyl Coenzyme A | cytosol | 2.3.1.16 | ELOVL5 or ELOVL4 or ELOVL6 or ELOVL2 | -
NADH:ferricytochrome-b5 oxidoreductase (reversible) | 2 ferrocytochrome B5 + H+ + NAD+ -> 2 ferricytochrome B5 + NADH | cytosol | 1.6.2.2 | CYB5R4 or CYB5R3 or CYB5R1 or CYB5R2 or CYB5R5 | -
MAR02201 | H+ + malonyl-CoA + stearoyl-CoA -> 3-oxoeicosanoyl-CoA + CO2 + CoA | cytosol | 2.3.1.199 | ELOVL5 or ELOVL1 or ELOVL4 or ELOVL3 or ELOVL7 or ELOVL6 or ELOVL2 | -
MAR02202 | 3-oxoeicosanoyl-CoA + H+ + NADPH -> 3-hydroxyeicosanoyl-CoA + NADP+ | cytosol | 1.1.1.330 | HSD17B12 | -
MAR02203 | 3-hydroxyeicosanoyl-CoA -> (2E)-eicosenoyl-CoA + H2O | cytosol | 4.2.1.134 | HACD3 or HIGD2A or HACD1 or HACD4 or HACD2 | -
MAR02204 | (2E)-eicosenoyl-CoA + H+ + NADPH -> eicosanoyl-CoA + NADP+ | cytosol | 1.3.1.93 | TECR or TECRL | -
MAR02292 | H+ + NADPH + O2 + stearoyl-CoA -> (13Z)-octadecenoyl-CoA + 2 H2O + NADP+ | cytosol | 1.14.19.1 | SCD or SCD5 | -
MAR02293 | H+ + NADPH + O2 + stearoyl-CoA -> cis-vaccenoyl-CoA + 2 H2O + NADP+ | cytosol | 1.14.19.1 | SCD or SCD5 | -
MAR02294 | H+ + NADPH + O2 + stearoyl-CoA -> 2 H2O + NADP+ + oleoyl-CoA | cytosol | 1.14.19.1 | SCD or SCD5 | -
MAR02295 | H+ + NADPH + O2 + stearoyl-CoA -> (9E)-octadecenoyl-CoA + 2 H2O + NADP+ | cytosol | 1.14.19.1 | SCD or SCD5 | -
MAR00503 | (9E)-octadecenoyl-CoA + sn-glycerol-3-phosphate -> 1-acylglycerol-3P-9-octade + CoA | cytosol | 2.3.1.15 | GPAM or GPAT3 or GPAT4 or GPAT2 | -
MAR02296 | H+ + NADPH + O2 + stearoyl-CoA -> (7Z)-octadecenoyl-CoA + 2 H2O + NADP+ | cytosol | 1.14.19.1 | SCD or SCD5 | -
MAR02190 | H+ + malonyl-CoA + palmitoyl-CoA -> 3-oxooctadecanoyl-CoA + CO2 + CoA | cytosol | 2.3.1.199 | ELOVL5 or ELOVL1 or ELOVL4 or ELOVL3 or ELOVL7 or ELOVL6 or ELOVL2 | -
3-hydroxyoctadecanoyl-CoA:NADP+ oxidoreductase | 3-oxooctadecanoyl-CoA + H+ + NADPH -> 3-hydroxyoctadecanoyl-CoA + NADP+ | cytosol | 1.1.1.330 | HSD17B12 | -
MAR02193 | 3-hydroxyoctadecanoyl-CoA -> (2E)-octadecenoyl-CoA + H2O | cytosol | 4.2.1.134 | HACD3 or HIGD2A or HACD1 or HACD4 or HACD2 | -
MAR02371 | gamma-linolenoyl-CoA + H+ + malonyl-CoA -> 3-oxo-dihomo-gamma-linolenoyl-CoA + CO2 + CoA | cytosol | 2.3.1.199 | ELOVL5 or ELOVL1 or ELOVL4 or ELOVL3 or ELOVL7 or ELOVL6 or ELOVL2 | -
MAR02374 | 3-oxo-dihomo-gamma-linolenoyl-CoA + H+ + NADPH -> 3(S)-hydroxy-dihomo-gamma-linolenoyl-CoA + NADP+ | cytosol | - | - | -
MAR02376 | 3(S)-hydroxy-dihomo-gamma-linolenoyl-CoA -> H2O + trans-2-cis,cis,cis-8,11,14-eicosatetraenoyl-CoA | cytosol | - | - | -
MAR02378 | H+ + NADPH + trans-2-cis,cis,cis-8,11,14-eicosatetraenoyl-CoA -> dihomo-gamma-linolenoyl-CoA + NADP+ | cytosol | 1.3.1.93 | TECR or TECRL | -
MAR02415 | dihomo-gamma-linolenoyl-CoA + H+ + malonyl-CoA -> 3-oxo-docosa-cis,cis,cis-10,13,16-trienoyl-CoA + CO2 + CoA | cytosol | 2.3.1.199 | ELOVL5 or ELOVL1 or ELOVL4 or ELOVL3 or ELOVL7 or ELOVL6 or ELOVL2 | -
MAR02417 | 3-oxo-docosa-cis,cis,cis-10,13,16-trienoyl-CoA + H+ + NADPH -> 3(S)-hydroxy-10,13,16-all-cis-docosatrienoyl-CoA + NADP+ | cytosol | 1.1.1.330 | HSD17B12 | -
MAR02419 | 3(S)-hydroxy-10,13,16-all-cis-docosatrienoyl-CoA -> H2O + trans,cis,cis,cis-2,10,13,16-docosatetraenoyl-CoA | cytosol | 4.2.1.134 | HACD3 or HIGD2A or HACD1 or HACD4 or HACD2 | -
MAR02421 | H+ + NADPH + trans,cis,cis,cis-2,10,13,16-docosatetraenoyl-CoA -> 10,13,16-docosatrienoyl-CoA + NADP+ | cytosol | 1.3.1.93 | TECR or TECRL | -
MAR02423 | H+ + linoleoyl-CoA + malonyl-CoA -> 3-oxoeicosa-cis,cis-11,14-dienoyl-CoA + CO2 + CoA | cytosol | 2.3.1.199 | ELOVL5 or ELOVL1 or ELOVL4 or ELOVL3 or ELOVL7 or ELOVL6 or ELOVL2 | -
MAR02426 | 3-oxoeicosa-cis,cis-11,14-dienoyl-CoA + H+ + NADPH -> (3S)-hydroxy-eicosa-cis,cis-11,14-dienoyl-CoA + NADP+ | cytosol | 1.1.1.330 | HSD17B12 | -
MAR02428 | (3S)-hydroxy-eicosa-cis,cis-11,14-dienoyl-CoA -> H2O + trans,cis,cis-2,11,14-eicosatrienoyl-CoA | cytosol | 4.2.1.134 | HACD3 or HIGD2A or HACD1 or HACD4 or HACD2 | -
MAR02430 | H+ + NADPH + trans,cis,cis-2,11,14-eicosatrienoyl-CoA -> (11Z,14Z)-eicosadienoyl-CoA + NADP+ | cytosol | 1.3.1.93 | TECR or TECRL | -
Acylcoa Hydrolase, Cis, Cis-11, 14-Eicosadienoyl Coenzyme A | (11Z,14Z)-eicosadienoyl-CoA + H2O -> CoA + H+ + Cis,Cis-11,14-Eicosadienoic Acid | cytosol | 3.1.2.2 | - | -
Hydrolysis of Trans, Cis, Cis-2, 11, 14-Eicosatrienoyl Coenzyme A to Trans, Cis, Cis-2, 11, 14-Eicosatrienoic Acid | H2O + trans,cis,cis-2,11,14-eicosatrienoyl-CoA -> CoA + H+ + Trans,Cis,Cis-2,11,14-Eicosatrienoic Acid | cytosol | 3.1.2.2 | ACOT7 or ACOT13 or ACOT11 or ACOT1 | -
MAR02475 | (6Z,9Z,12Z,15Z)-octadecatetraenoyl-CoA + H+ + malonyl-CoA -> 3-keto-eicosa-8,11,14,17-all-cis-tetraenoyl-CoA + CO2 + CoA | cytosol | 2.3.1.199 | ELOVL5 or ELOVL1 or ELOVL4 or ELOVL3 or ELOVL7 or ELOVL6 or ELOVL2 | -
MAR02478 | 3-keto-eicosa-8,11,14,17-all-cis-tetraenoyl-CoA + H+ + NADPH -> 3(S)-hydroxy-all-cis-8,11,14,17-eicosatetraenoyl-CoA + NADP+ | cytosol | 1.1.1.330 | HSD17B12 | -
MAR02480 | 3(S)-hydroxy-all-cis-8,11,14,17-eicosatetraenoyl-CoA -> eicosa-(2E,8Z,11Z,14Z,17Z)-pentaenoyl-CoA + H2O | cytosol | 4.2.1.134 | HACD3 or HIGD2A or HACD1 or HACD4 or HACD2 | -
MAR02482 | eicosa-(2E,8Z,11Z,14Z,17Z)-pentaenoyl-CoA + H+ + NADPH -> (8Z,11Z,14Z,17Z)-eicosatetraenoyl-CoA + NADP+ | cytosol | 1.3.1.93 | TECR or TECRL | -
MAR02515 | (8Z,11Z,14Z,17Z)-eicosatetraenoyl-CoA + H+ + malonyl-CoA -> 3-oxo-docosa-10,13,16,19-all-cis-tetraenoyl-CoA + CO2 + CoA | cytosol | 2.3.1.199 | ELOVL5 or ELOVL1 or ELOVL4 or ELOVL3 or ELOVL7 or ELOVL6 or ELOVL2 | -
MAR02516 | 3-oxo-docosa-10,13,16,19-all-cis-tetraenoyl-CoA + H+ + NADPH -> 3(S)-hydroxy-docosa-10,13,16,19-all-cis-tetraenoyl-CoA + NADP+ | cytosol | 1.1.1.330 | HSD17B12 | -
MAR02518 | 3(S)-hydroxy-docosa-10,13,16,19-all-cis-tetraenoyl-CoA -> H2O + trans,cis,cis,cis,cis-2,10,13,16,19-docosapentaenoyl-CoA | cytosol | 4.2.1.134 | HACD3 or HIGD2A or HACD1 or HACD4 or HACD2 | -
MAR02520 | H+ + NADPH + trans,cis,cis,cis,cis-2,10,13,16,19-docosapentaenoyl-CoA -> 10,13,16,19-docosatetraenoyl-CoA + NADP+ | cytosol | 1.3.1.93 | TECR or TECRL | -
MAR02530 | H+ + linolenoyl-CoA + malonyl-CoA -> 3-oxoeicosa-cis,cis,cis-11,14,17-trienoyl-CoA + CO2 + CoA | cytosol | 2.3.1.199 | ELOVL5 or ELOVL1 or ELOVL4 or ELOVL3 or ELOVL7 or ELOVL6 or ELOVL2 | -
MAR02533 | 3-oxoeicosa-cis,cis,cis-11,14,17-trienoyl-CoA + H+ + NADPH -> (3S)-hydroxy-eicosa-cis,cis,cis-11,14,17-trienoyl-CoA + NADP+ | cytosol | 1.1.1.330 | HSD17B12 | -
MAR02535 | (3S)-hydroxy-eicosa-cis,cis,cis-11,14,17-trienoyl-CoA -> H2O + trans,cis,cis,cis-2,11,14,17-eicosatetraenoyl-CoA | cytosol | 4.2.1.134 | HACD3 or HIGD2A or HACD1 or HACD4 or HACD2 | -
MAR02537 | H+ + NADPH + trans,cis,cis,cis-2,11,14,17-eicosatetraenoyl-CoA -> (11Z,14Z,17Z)-eicosatrienoyl-CoA + NADP+ | cytosol | 1.3.1.93 | TECR or TECRL | -
malonyl-CoA carboxy-lyase (acetyl-CoA-forming) | H+ + malonyl-CoA -> acetyl-CoA + CO2 | cytosol | 4.1.1.9 | MLYCD | -
Acetyl-CoA hydrolase | acetyl-CoA + H2O -> acetate + CoA + H+ | cytosol | 3.1.2.1 | ACOT12 | -
acetyl-CoA:carbon-dioxide ligase (ADP-forming) | acetyl-CoA + ATP + HCO3- -> ADP + H+ + malonyl-CoA + Pi | cytosol | 6.4.1.2 | ACACB or ACACA | -
acetyl-CoA:aralkylamine N-acetyltransferase | acetyl-CoA + serotonin -> CoA + H+ + N-acetyl-serotonin | cytosol | 2.3.1.87 | AANAT | -
S-adenosyl-L-homocysteine:N-acetylserotonin O-methyltransferase | N-acetyl-serotonin + SAM -> H+ + melatonin + SAH | cytosol | 2.1.1.4 | ASMT | -
MAR03119 | H2O + melatonin -> 6-hydroxymelatonin + 2 H+ | cytosol | 3.4.21.59 | - | -
(reversible) | 6-hydroxymelatonin + 2 H+ -> H2O + melatonin | cytosol | 3.4.21.59 | - | -
MAR03120 | 4 H+ + 3 melatonin + 4 O2- -> 3 formyl-N-acetyl-5-methoxykynurenamine + 2 H2O | cytosol | 2.5.1.18 | - | -
MAR03168 | H2O + melatonin -> H+ + melatonin radical | cytosol | 3.4.15.1 | - | -
(reversible) | H+ + melatonin radical -> H2O + melatonin | cytosol | 3.4.15.1 | - | -
melatonin,NADPH---hemoprotein reductase:oxygen oxidoreductase (reversible) | hydroxide + melatonin -> 6-hydroxymelatonin + H+ | cytosol | 1.14.14.1 | CYP1B1 or CYP1A1 or CYP1A2 | -
melatonin,NADPH---hemoprotein reductase:oxygen oxidoreductase | 6-hydroxymelatonin + H+ -> hydroxide + melatonin | cytosol | 1.14.14.1 | CYP1B1 or CYP1A1 or CYP1A2 | -
MAR04552 | hydroxide + melatonin -> melatonin radical | cytosol | - | - | -
MAR03255 | melatonin radical -> cyclic-3-hydroxymelatonin + H+ | cytosol | - | - | -
MAR04553 | cyclic-3-hydroxymelatonin + H2O -> hydroxide + melatonin radical | cytosol | - | - | -
(reversible) | hydroxide + melatonin radical -> cyclic-3-hydroxymelatonin + H2O | cytosol | - | - | -
MAR06393 | hydroxide + monodehydroascorbate -> dehydroascorbic acid + H2O | cytosol | - | - | -
(reversible) | dehydroascorbic acid + dihydrolipoate -> ascorbate + lipoic acid | cytosol | 1.8.5.- | - | -
MAR01365 | 12-peroxy-(5Z,8Z,10E,14Z)-eicosatetraenoate + ascorbate + O2 -> 11,15-cyclo-12,14-cycloperoxy-8-hydroperoxy-(5Z,9E)-eicosadienoate + monodehydroascorbate | cytosol | - | - | -
MAR01366 | 11,15-cyclo-12,14-cycloperoxy-8-hydroperoxy-(5Z,9E)-eicosadienoate + 4 H+ -> 11,15-cyclo-8,12,14-trihydroxy-(5Z,9E)-eicosadienoic acid + H2O | cytosol | - | - | -
(reversible) | 11,15-cyclo-8,12,14-trihydroxy-(5Z,9E)-eicosadienoic acid + H2O -> 11,15-cyclo-12,14-cycloperoxy-8-hydroperoxy-(5Z,9E)-eicosadienoate + 4 H+ | cytosol | - | - | -
MAR02446 | 12,13-epoxy-9-hydroperoxy-(10E)-octadecenoate + monodehydroascorbate -> 12,13-epoxylinoleic acid-radical + ascorbate + O2 | cytosol | - | - | -
MAR02445 | 12,13-epoxylinoleic acid-radical -> 13-oxy-radical-octadecadienoate | cytosol | - | - | -
(reversible) | 13-oxy-radical-octadecadienoate + ferrocytochrome C + H2O -> 13(S)-HPODE + ferricytochrome C + H+ | cytosol | - | - | -
MAR02441 | 13(S)-HPODE + H+ + NADPH -> 13(S)-HODE + H2O + NADP+ | cytosol | 1.11.1.9 | GPX7 or PRDX6 or GPX8 or GPX4 or GPX2 or GPX6 or GPX3 or GPX5 or GPX1 | -
MAR02442 | 13(S)-HPODE + H2O -> 4-hydroperoxy-2-nonenal + nonanoic acid | cytosol | - | - | -
(reversible) | 4-hydroperoxy-2-nonenal + nonanoic acid -> 13(S)-HPODE + H2O | cytosol | - | - | -
MAR02443 | 13(S)-HPODE + ferricytochrome C + H+ -> 13-oxy-radical-octadecadienoate + ferrocytochrome C + H2O | cytosol | - | - | -
(reversible) | 13-oxy-radical-octadecadienoate -> 12,13-epoxylinoleic acid-radical | cytosol | - | - | -
(reversible) | 12,13-epoxylinoleic acid-radical + ascorbate + O2 -> 12,13-epoxy-9-hydroperoxy-(10E)-octadecenoate + monodehydroascorbate | cytosol | - | - | -
(reversible) | 12,13-epoxy-9-hydroperoxy-(10E)-octadecenoate + ferrocytochrome C + H+ -> 12,13-epoxy-9-alkoxy-(10E)-octadecenoate + ferricytochrome C + H2O | cytosol | - | - | -
MAR02447 | 12,13-epoxy-9-alkoxy-(10E)-octadecenoate + ferricytochrome C + H2O -> 12,13-epoxy-9-hydroperoxy-(10E)-octadecenoate + ferrocytochrome C + H+ | cytosol | - | - | -
NADPH:ferricytochrome oxidoreductase | 2 ferrocytochrome C + H+ + NADP+ -> 2 ferricytochrome C + NADPH | cytosol | 1.6.2.4 | POR | -
NADPH:ferricytochrome oxidoreductase (reversible) | 2 ferricytochrome C + NADPH -> 2 ferrocytochrome C + H+ + NADP+ | cytosol | 1.6.2.4 | POR | -
MAR02449 | 12,13-epoxy-9-alkoxy-(10E)-octadecenoate + H2O -> 9,10-12,13-diepoxy-octadecanoate + hydroxide | cytosol | - | - | -
MAR02450 | 9,10-12,13-diepoxy-octadecanoate + O2 -> 1-hydroperoxy-8-carboxyoctyl-3,4-epoxynon-(2E)-enyl-ether | cytosol | - | - | -
MAR02451 | 1-hydroperoxy-8-carboxyoctyl-3,4-epoxynon-(2E)-enyl-ether -> 4-oxo-2-nonenal + azelaic acid + 3 H+ | cytosol | - | - | -
(reversible) | 4-oxo-2-nonenal + azelaic acid + 3 H+ -> 1-hydroperoxy-8-carboxyoctyl-3,4-epoxynon-(2E)-enyl-ether | cytosol | - | - | -
MAR02452 | 1-hydroperoxy-8-carboxyoctyl-3,4-epoxynon-(2E)-enyl-ether -> 3,4-epoxynonanal + azelaic acid + H+ | cytosol | - | - | -
(reversible) | 3,4-epoxynonanal + azelaic acid + H+ -> 1-hydroperoxy-8-carboxyoctyl-3,4-epoxynon-(2E)-enyl-ether | cytosol | - | - | -
MAR02454 | 3,4-epoxynonanal -> 4-hydroxy-2-nonenal | cytosol | - | - | -
(reversible) | 4-hydroxy-2-nonenal -> 3,4-epoxynonanal | cytosol | - | - | -
(reversible) | 4-oxo-2-nonenal + H2O -> 4-hydroperoxy-2-nonenal | cytosol | - | - | -
MAR02453 | 4-hydroperoxy-2-nonenal -> 4-oxo-2-nonenal + H2O | cytosol | - | - | -
MAR03830 | 9,10-12,13-diepoxy-octadecanoate -> 12,13-epoxy-9-alkoxy-(10E)-octadecenoate + H+ | cytosol | 4.2.1.17 | - | -
(reversible) | gamma-tocopheroxyl-radical + hydroxide -> 8alpha-hydroxy-gamma-tocopherone | cytosol | - | - | -
(reversible) | 8alpha-hydroxy-gamma-tocopherone + H+ -> gamma-tocopheroxyl-radical + H2O | cytosol | 1.3.3.6 | - | -
MAR04007 | gamma-tocopheroxyl-radical + H2O -> 8alpha-hydroxy-gamma-tocopherone + H+ | cytosol | 1.3.3.6 | - | -
MAR06457 | 8alpha-hydroxy-gamma-tocopherone -> gamma-tocopheroxyl-radical + hydroxide | cytosol | - | - | -
MAR06456 | gamma-tocopheroxyl-radical + H+ -> gamma-tocopherol | cytosol | - | - | -
(reversible) | gamma-tocopherol -> gamma-tocopheroxyl-radical + H+ | cytosol | - | - | -
(reversible) | gamma-tocopheroxyl-radical + nitrite -> 5-nitro-gamma-tocopherol | cytosol | - | - | -
MAR06459 | 5-nitro-gamma-tocopherol -> gamma-tocopheroxyl-radical + nitrite | cytosol | - | - | -
MAR06460 | 5-nitro-gamma-tocopherol + H2O -> gamma-tocopherol + H+ + peroxynitrite | cytosol | - | - | -
(reversible) | gamma-tocopherol + H+ + peroxynitrite -> 5-nitro-gamma-tocopherol + H2O | cytosol | - | - | -
MAR06464 | gamma-tocopherol + H+ + NADPH + O2 -> 13-hydroxy-gamma-tocopherol + H2O + NADP+ | cytosol | 1.14.13.30 | CYP4F11 or CYP4F22 or CYP4F2 or CYP4F8 or CYP4F3 | -
MAR06466 | 13-hydroxy-gamma-tocopherol + H+ + 2 NADPH + 2 O2 -> 13-carboxy-gamma-tocopherol + 3 H2O + 2 NADP+ | cytosol | 1.14.13.30 | CYP4F11 or CYP4F22 or CYP4F2 or CYP4F8 or CYP4F3 | -
(reversible) | hydroxide + urate -> H2O + urate radical | cytosol | - | - | -
MAR06605 | H2O + urate radical -> hydroxide + urate | cytosol | - | - | -
MAR06608 | hydroxide -> hydroxyl radical | cytosol | - | - | -
(reversible) | hydroxyl radical + urate -> H2O + urate radical | cytosol | - | - | -
MAR06606 | ascorbate + urate radical -> monodehydroascorbate + urate | cytosol | - | - | -
MAR03265 | monodehydroascorbate -> dehydroascorbic acid + H+ | cytosol | 1.1.1.188 | - | -
MAR06396 | dehydroascorbic acid + H+ + NADPH -> ascorbate + NADP+ | cytosol | - | GLRX2 or GLRX | -
MAR06394 | ascorbate + lipoic acid -> dehydroascorbic acid + dihydrolipoate | cytosol | 1.8.5.- | - | -
glutathione:dehydroascorbate oxidoreductase | dehydroascorbic acid + 2 GSH -> ascorbate + GSSG | cytosol | - | - | -
dopamine,ascorbate:oxygen oxidoreductase (beta-hydroxylating) | ascorbate + dopamine + O2 -> dehydroascorbic acid + H2O + noradrenaline | cytosol | 1.14.17.1 | DBH | -
L-Dehydroascorbate lactonohydrolase | dehydroascorbic acid + H2O -> 2,3-diketo-L-gulonate | cytosol | - | - | -
MAR08624 | 2,3-diketo-L-gulonate + H2O2 -> 2 H+ + oxalate + threonate | cytosol | - | - | -
(reversible) | formaldehyde + noradrenaline -> 4,6,7-trihydroxy-1,2,3,4-tetrahydroisoquinoline + H2O | cytosol | - | - | -
MAR06742 | 4,6,7-trihydroxy-1,2,3,4-tetrahydroisoquinoline + H2O -> formaldehyde + noradrenaline | cytosol | - | - | -
N,N-dimethylglycine,5,6,7,8-tetrahydrofolate:electron-transferflavoprotein oxidoreductase (demethylating,5,10-methylenetetrahydrofolate-forming) | formaldehyde + H+ + NADPH + sarcosine -> dimethylglycine + H2O + NADP+ | cytosol | 1.5.8.4 | PDPR or DMGDH | -
S-adenosyl-L-methionine:sarcosine N-methyltransferase | dimethylglycine + H+ + SAH -> SAM + sarcosine | cytosol | 1.5.8.4 | SARDH or DMGDH | -
Hydrolysis of Glycylsarcosine for Uptake (reversible) | glycine + sarcosine -> H2O + Glycylsarcosine | cytosol | - | TPP1 | -
Hydrolysis of Glycylsarcosine for Uptake | H2O + Glycylsarcosine -> glycine + sarcosine | cytosol | - | TPP1 | -
S-Adenosyl-L-methionine:glycine N-methyltransferase | glycine + SAM -> H+ + SAH + sarcosine | cytosol | 2.1.1.20 | GNMT | -
L-Arginine:glycine amidinotransferase | arginine + glycine -> guanidinoacetate + ornithine | cytosol | 2.1.4.1 | GATM | -
L-Arginine:glycine amidinotransferase (reversible) | guanidinoacetate + ornithine -> arginine + glycine | cytosol | 2.1.4.1 | GATM | -
L-Arginine iminohydrolase | arginine + H2O -> citrulline + H+ + NH3 | cytosol | 3.5.3.6 | - | -
L-arginine,NADPH:oxygen oxidoreductase (N-(omega)-hydroxyarginine-forming) | arginine + H+ + NADPH + O2 -> H2O + N-(omega)-hydroxyarginine + NADP+ | cytosol | 1.14.13.39 | NOS2 or NOS1 or NOS3 | -
N-(omega)-Hydroxyarginine,NADPH:oxygen oxidoreductase (nitric-oxide-forming) | 2 N-(omega)-hydroxyarginine + NADPH + 2 O2 -> 2 citrulline + H+ + 2 H2O + NADP+ + 2 NO | cytosol | 1.14.13.39 | NOS2 or NOS1 or NOS3 | -
L-arginine,NADPH:oxygen oxidoreductase (N-(omega)-hydroxyarginine-forming) (reversible) | H2O + N-(omega)-hydroxyarginine + NADP+ -> arginine + H+ + NADPH + O2 | cytosol | 1.14.13.39 | NOS2 or NOS1 or NOS3 | -
L-Arginine:tRNA(Arg) ligase (AMP-forming) | arginine + ATP + tRNA(arg) -> AMP + L-arginyl-tRNA(arg) + PPi | cytosol | 6.1.1.19 | RARS1 | -
MAR05155 | 372 ATP + 6 glycyl-tRNA(gly) + 373 H2O + 11 L-alanyl-tRNA(ala) + 9 L-arginyl-tRNA(arg) + L-asparaginyl-tRNA(asn) + 8 L-aspartyl-tRNA(asp) + 2 L-cysteinyl-tRNA(cys) + 7 L-glutaminyl-tRNA(gln) + 5 L-glutamyl-tRNA(glu) + L-histidyl-tRNA(his) + 4 L-isoleucyl-tRNA(ile) + 20 L-leucyl-tRNA(leu) + 4 L-lysyl-tRNA(lys) + 5 L-methionyl-tRNA(met) + 3 L-phenylalanyl-tRNA(phe) + 9 L-prolyl-tRNA(pro) + 8 L-seryl-tRNA(ser) + 6 L-threonyl-tRNA(thr) + 4 L-tyrosyl-tRNA(tyr) + 11 L-valyl-tRNA(val) -> 372 ADP + apo-[ACP] + 496 H+ + 372 Pi + 11 tRNA(ala) + 9 tRNA(arg) + tRNA(asn) + 8 tRNA(asp) + 2 tRNA(cys) + 7 tRNA(gln) + 5 tRNA(glu) + 6 tRNA(gly) + tRNA(his) + 4 tRNA(ile) + 20 tRNA(leu) + 4 tRNA(lys) + 5 tRNA(met) + 3 tRNA(phe) + 9 tRNA(pro) + 8 tRNA(ser) + 6 tRNA(thr) + 4 tRNA(tyr) + 11 tRNA(val) | cytosol | - | - | -
MAR05266 | apo-[ACP] + 123 ATP + 246 H2O -> 123 ADP + 11 alanine + 9 arginine + asparagine + 8 aspartate + 2 cysteine + 5 glutamate + 7 glutamine + 6 glycine + 123 H+ + histidine + 4 isoleucine + 20 leucine + 4 lysine + 5 methionine + 3 phenylalanine + 123 Pi + 9 proline + 8 serine + 6 threonine + 4 tyrosine + 11 valine | cytosol | - | - | -
Metabolism (Formation/Degradation) of ArgAlaAla | arginine + D-alanyl-D-alanine -> H2O + Arginyl-Alanyl-Alanine | cytosol | - | - | -
Metabolism (Formation/Degradation) of ArgAlaAla (reversible) | H2O + Arginyl-Alanyl-Alanine -> arginine + D-alanyl-D-alanine | cytosol | - | - | -
Metabolism (Formation/Degradation) of ArgArg (reversible) | 2 arginine -> H2O + Arginyl-Arginine | cytosol | - | - | -
Metabolism (Formation/Degradation) of ArgArg | H2O + Arginyl-Arginine -> 2 arginine | cytosol | - | - | -
Metabolism (Formation/Degradation) of ArgArgLys (reversible) | 2 arginine + lysine -> 2 H2O + Arginyl-Arginyl-Lysine | cytosol | - | - | -
Metabolism (Formation/Degradation) of ArgArgLys | 2 H2O + Arginyl-Arginyl-Lysine -> 2 arginine + lysine | cytosol | - | - | -
Metabolism (Formation/Degradation) of ArgArgMet (reversible) | 2 arginine + methionine -> 2 H2O + Arginyl-Arginyl-Metheonine | cytosol | - | - | -
Metabolism (Formation/Degradation) of ArgArgMet | 2 H2O + Arginyl-Arginyl-Metheonine -> 2 arginine + methionine | cytosol | - | - | -
Metabolism (Formation/Degradation) of ArgCysGly (reversible) | arginine + cysteine + glycine -> 2 H2O + Arginyl-Cystinyl-Glycine | cytosol | - | - | -